Fatty acid synthesis in Bacteroides salyersiae WAL 10018 = DSM 18765 = JCM 12988
Subsystem of AGORA 1.03 Bacteroides salyersiae WAL 10018 = DSM 18765 = JCM 12988, a genome-scale metabolic model of Bacteroides salyersiae WAL 10018 = DSM 18765 = JCM 12988. It holds 124 reactions and 17 genes.

reaction | equation | compartment | EC | gene rule | PMID
2-methylpropionyl-ACPmalonyl-[acyl-carrier-protein] C-acyltransferase (decarboxylating) | 2-methylpropionyl-ACP,isobutyryl-ACP + H+ + Malonyl-[acyl-carrier protein] -> 4-methyl-3-oxo-pentanoyl-ACP + acyl carrier protein + CO2 | cytosol | - | (g.29562.CDS.3924 or g.29562.CDS.292) and g.29562.CDS.1018 | -
4-methyl-3-oxo-pentanoyl-ACPNADP+ oxidoreductase | 4-methyl-3-oxo-pentanoyl-ACP + H+ + NADPH <-> 4-methyl-3-hydroxy-pentanoyl-ACP + NADP+ | cytosol | - | g.29562.CDS.2305 or g.29562.CDS.420 or g.29562.CDS.3340 or g.29562.CDS.3554 or g.29562.CDS.4020 | -
4-methyl-3-hydroxy-pentanoyl-ACP hydro-lyase | 4-methyl-3-hydroxy-pentanoyl-ACP -> 4-methyl-trans-pent-2-enoyl-ACP + H2O | cytosol | - | g.29562.CDS.1796 | -
4-methyl-trans-pent-2-enoyl-ACPNAD+ oxidoreductase (A-specific) | 4-methyl-trans-pent-2-enoyl-ACP + H+ + NADH -> 4-methyl-pentanoyl-ACP + NAD+ | cytosol | - | g.29562.CDS.1549 | -
4-methyl-pentanoyl-ACPmalonyl-[acyl-carrier-protein] C-acyltransferase (decarboxylating) | 4-methyl-pentanoyl-ACP + H+ + Malonyl-[acyl-carrier protein] -> 6-methyl-3-oxo-heptanoyl-ACP + acyl carrier protein + CO2 | cytosol | - | (g.29562.CDS.3924 or g.29562.CDS.292) and g.29562.CDS.1018 | -
6-methyl-3-oxo-heptanoyl-ACPNADP+ oxidoreductase | 6-methyl-3-oxo-heptanoyl-ACP + H+ + NADPH <-> 6-methyl-3-hydroxy-heptanoyl-ACP + NADP+ | cytosol | - | g.29562.CDS.4020 or g.29562.CDS.420 or g.29562.CDS.3340 or g.29562.CDS.3554 or g.29562.CDS.2305 | -
6-methyl-3-hydroxy-heptanoyl-ACP hydro-lyase | 6-methyl-3-hydroxy-heptanoyl-ACP -> 6-methyl-trans-hept-2-enoyl-ACP + H2O | cytosol | - | g.29562.CDS.1796 | -
6-methyl-trans-hept-2-enoyl-ACPNAD+ oxidoreductase (A-specific) | 6-methyl-trans-hept-2-enoyl-ACP + H+ + NADH -> 6-methyl-heptanoyl-ACP + NAD+ | cytosol | - | g.29562.CDS.1549 | -
6-methyl-heptanoyl-ACPmalonyl-[acyl-carrier-protein] C-acyltransferase (decarboxylating) | 6-methyl-heptanoyl-ACP + H+ + Malonyl-[acyl-carrier protein] -> 8-methyl-3-oxo-nonanoyl-ACP + acyl carrier protein + CO2 | cytosol | - | g.29562.CDS.1018 and (g.29562.CDS.3924 or g.29562.CDS.292) | -
8-methyl-3-oxo-nonanoyl-ACPNADP+ oxidoreductase | 8-methyl-3-oxo-nonanoyl-ACP + H+ + NADPH <-> 8-methyl-3-hydroxy-nonanoyl-ACP + NADP+ | cytosol | - | g.29562.CDS.2305 or g.29562.CDS.4020 or g.29562.CDS.3554 or g.29562.CDS.3340 or g.29562.CDS.420 | -
8-methyl-3-hydroxy-nonanoyl-ACP hydro-lyase | 8-methyl-3-hydroxy-nonanoyl-ACP -> 8-methyl-trans-non-2-enoyl-ACP + H2O | cytosol | - | g.29562.CDS.1796 | -
8-methyl-trans-non-2-enoyl-ACPNAD+ oxidoreductase (A-specific) | 8-methyl-trans-non-2-enoyl-ACP + H+ + NADH -> 8-methyl-nonanoyl-ACP + NAD+ | cytosol | - | g.29562.CDS.1549 | -
8-methyl-nonanoyl-ACPmalonyl-[acyl-carrier-protein] C-acyltransferase (decarboxylating) | 8-methyl-nonanoyl-ACP + H+ + Malonyl-[acyl-carrier protein] -> 10-methyl-3-oxo-undecanoyl-ACP + acyl carrier protein + CO2 | cytosol | - | g.29562.CDS.1018 and (g.29562.CDS.292 or g.29562.CDS.3924) | -
10-methyl-3-oxo-undecanoyl-ACPNADP+ oxidoreductase | 10-methyl-3-oxo-undecanoyl-ACP + H+ + NADPH <-> 10-methyl-3-hydroxy-undecanoyl-ACP + NADP+ | cytosol | - | g.29562.CDS.420 or g.29562.CDS.3554 or g.29562.CDS.3340 or g.29562.CDS.4020 or g.29562.CDS.2305 | -
10-methyl-3-hydroxy-undecanoyl-ACP hydro-lyase | 10-methyl-3-hydroxy-undecanoyl-ACP -> 10-methyl-trans-undec-2-enoyl-ACP + H2O | cytosol | - | g.29562.CDS.1796 | -
10-methyl-trans-undec-2-enoyl-ACPNAD+ oxidoreductase (A-specific) | 10-methyl-trans-undec-2-enoyl-ACP + H+ + NADH -> 10-methyl-undecanoyl-ACP + NAD+ | cytosol | - | g.29562.CDS.1549 | -
10-methyl-undecanoyl-ACPmalonyl-[acyl-carrier-protein] C-acyltransferase (decarboxylating) | 10-methyl-undecanoyl-ACP + H+ + Malonyl-[acyl-carrier protein] -> 12-methyl-3-oxo-tridecanoyl-ACP + acyl carrier protein + CO2 | cytosol | - | (g.29562.CDS.292 or g.29562.CDS.3924) and g.29562.CDS.1018 | -
12-methyl-3-oxo-tridecanoyl-ACPNADP+ oxidoreductase | 12-methyl-3-oxo-tridecanoyl-ACP + H+ + NADPH <-> 12-methyl-3-hydroxy-tridecanoyl-ACP + NADP+ | cytosol | - | g.29562.CDS.2305 or g.29562.CDS.3554 or g.29562.CDS.3340 or g.29562.CDS.420 or g.29562.CDS.4020 | -
12-methyl-3-hydroxy-tridecanoyl-ACP hydro-lyase | 12-methyl-3-hydroxy-tridecanoyl-ACP -> 12-methyl-trans-tridec-2-enoyl-ACP + H2O | cytosol | - | g.29562.CDS.1796 | -
12-methyl-trans-tridec-2-enoyl-ACPNAD+ oxidoreductase (A-specific) | 12-methyl-trans-tridec-2-enoyl-ACP + H+ + NADH -> 12-methyl-tridecanoyl-ACP + NAD+ | cytosol | - | g.29562.CDS.1549 | -
12-methyl-tridecanoyl-ACPmalonyl-[acyl-carrier-protein] C-acyltransferase (decarboxylating) | 12-methyl-tridecanoyl-ACP + H+ + Malonyl-[acyl-carrier protein] -> 14-methyl-3-oxo-pentadecanoyl-ACP + acyl carrier protein + CO2 | cytosol | - | (g.29562.CDS.3924 or g.29562.CDS.292) and g.29562.CDS.1018 | -
14-methyl-3-oxo-pentadecanoyl-ACPNADP+ oxidoreductase | 14-methyl-3-oxo-pentadecanoyl-ACP + H+ + NADPH <-> 14-methyl-3-hydroxy-pentadecanoyl-ACP + NADP+ | cytosol | - | g.29562.CDS.3554 or g.29562.CDS.3340 or g.29562.CDS.420 or g.29562.CDS.4020 or g.29562.CDS.2305 | -
14-methyl-3-hydroxy-pentadecanoyl-ACP hydro-lyase | 14-methyl-3-hydroxy-pentadecanoyl-ACP -> 14-methyl-trans-pentadec-2-enoyl-ACP + H2O | cytosol | - | g.29562.CDS.1796 | -
14-methyl-trans-pentadec-2-enoyl-ACPNAD+ oxidoreductase (A-specific) | 14-methyl-trans-pentadec-2-enoyl-ACP + H+ + NADH -> 14-methyl-pentadecanoyl-ACP + NAD+ | cytosol | - | g.29562.CDS.1549 | -
acyl-[acyl-carrier-protein] synthetase  (n-C18:0) | acyl carrier protein + ATP + octadecanoate (n-C18:0) -> AMP + Octadecanoyl-ACP (n-C18:0ACP) + Diphosphate | cytosol | 6.2.1.20 | - | -
acyl-[acyl-carrier-protein] synthetase  (n-C12:0) | acyl carrier protein + ATP + laurate -> AMP + Dodecanoyl-ACP (n-C12:0ACP) + Diphosphate | cytosol | 6.2.1. | - | -
3-oxoacyl-[acyl-carrier-protein] synthase (n-C14:0) | Dodecanoyl-ACP (n-C12:0ACP) + H+ + Malonyl-[acyl-carrier protein] -> 3-Oxotetradecanoyl-[acyl-carrier protein] + acyl carrier protein + CO2 | cytosol | 2.3.1.86 | ((g.29562.CDS.3924 or g.29562.CDS.292) and g.29562.CDS.1018) or g.29562.CDS.2673 | -
3-oxoacyl-[acyl-carrier-protein] reductase (n-C14:0) | 3-Oxotetradecanoyl-[acyl-carrier protein] + H+ + NADPH <-> (R)-3-Hydroxytetradecanoyl-[acyl-carrier protein] + NADP+ | cytosol | 1.1.1.100, 2.3.1.-, 2.3.1.85 | g.29562.CDS.2305 or g.29562.CDS.4020 or g.29562.CDS.3340 or g.29562.CDS.3554 or g.29562.CDS.420 | -
3-hydroxyacyl-[acyl-carrier-protein] dehydratase (n-C14:0) | (R)-3-Hydroxytetradecanoyl-[acyl-carrier protein] -> H2O + trans-Tetradec-2-enoyl-[acyl-carrier protein] | cytosol | 2.3.1.-, 2.3.1.85, 2.3.1.86 | g.29562.CDS.1796 | -
enoyl-[acyl-carrier-protein] reductase (NADH) (n-C14:0) | H+ + NADH + trans-Tetradec-2-enoyl-[acyl-carrier protein] -> Myristoyl-ACP (n-C14:0ACP) + NAD+ | cytosol | 2.3.1.- | g.29562.CDS.1549 | -
3-oxoacyl-[acyl-carrier-protein] synthase (n-C16:0) | H+ + Malonyl-[acyl-carrier protein] + Myristoyl-ACP (n-C14:0ACP) -> 3-Oxohexadecanoyl-[acyl-carrier protein] + acyl carrier protein + CO2 | cytosol | 2.3.1.86 | ((g.29562.CDS.292 or g.29562.CDS.3924) and g.29562.CDS.1018) or g.29562.CDS.2673 | -
3-oxoacyl-[acyl-carrier-protein] reductase (n-C16:0) | 3-Oxohexadecanoyl-[acyl-carrier protein] + H+ + NADPH <-> R-3-hydroxypalmitoyl-[acyl-carrier protein] + NADP+ | cytosol | 1.1.1.100, 2.3.1.-, 2.3.1.85 | g.29562.CDS.2305 or g.29562.CDS.4020 or g.29562.CDS.420 or g.29562.CDS.3340 or g.29562.CDS.3554 | -
3-hydroxyacyl-[acyl-carrier-protein] dehydratase (n-C16:0) | R-3-hydroxypalmitoyl-[acyl-carrier protein] -> H2O + trans-Hexadec-2-enoyl-[acyl-carrier protein] | cytosol | 2.3.1.-, 2.3.1.85, 2.3.1.86 | g.29562.CDS.1796 | -
enoyl-[acyl-carrier-protein] reductase (NADH) (n-C16:0) | H+ + NADH + trans-Hexadec-2-enoyl-[acyl-carrier protein] -> NAD+ + Palmitoyl-ACP (n-C16:0ACP) | cytosol | 1.3.1.9 | g.29562.CDS.1549 | -
3-oxoacyl-[acyl-carrier-protein] synthase (n-C18:0) | H+ + Malonyl-[acyl-carrier protein] + Palmitoyl-ACP (n-C16:0ACP) -> 3-Oxooctadecanoyl-[acyl-carrier protein] + acyl carrier protein + CO2 | cytosol | 2.3.1.41 | g.29562.CDS.1018 and (g.29562.CDS.3924 or g.29562.CDS.292) | -
3-oxoacyl-[acyl-carrier-protein] reductase (n-C18:0) | 3-Oxooctadecanoyl-[acyl-carrier protein] + H+ + NADPH <-> (R)-3-Hydroxyoctadecanoyl-[acyl-carrier protein] + NADP+ | cytosol | 1.1.1.100 | g.29562.CDS.2305 or g.29562.CDS.420 or g.29562.CDS.3554 or g.29562.CDS.3340 or g.29562.CDS.4020 | -
3-hydroxyacyl-[acyl-carrier-protein] dehydratase (n-C18:0) | (R)-3-Hydroxyoctadecanoyl-[acyl-carrier protein] -> H2O + trans-octadec-2-enoyl-[acyl-carrier protein] | cytosol | 2.3.1.-, 4.2.1.-, 4.2.1.61 | g.29562.CDS.1796 | -
enoyl-[acyl-carrier-protein] reductase (NADH) (n-C18:0) | H+ + NADH + trans-octadec-2-enoyl-[acyl-carrier protein] -> NAD+ + Octadecanoyl-ACP (n-C18:0ACP) | cytosol | 1.3.1.9 | g.29562.CDS.1549 | -
3-hydroxy-palmetoyl-ACP synthesis | 2 H+ + Malonyl-[acyl-carrier protein] + Myristoyl-ACP (n-C14:0ACP) + NADPH -> R-3-hydroxypalmitoyl-[acyl-carrier protein] + acyl carrier protein + CO2 + NADP+ | cytosol | - | - | -
3-hydroxy-myristoyl-ACP synthesis | Dodecanoyl-ACP (n-C12:0ACP) + 2 H+ + Malonyl-[acyl-carrier protein] + NADPH -> (R)-3-Hydroxytetradecanoyl-[acyl-carrier protein] + acyl carrier protein + CO2 + NADP+ | cytosol | - | - | -
3-methylbutanoyl-ACPmalonyl-[acyl-carrier-protein] C-acyltransferase (decarboxylating) | 3-methylbutanoyl-ACP,isovaleryl-ACP + H+ + Malonyl-[acyl-carrier protein] -> 5-methyl-3-oxo-hexanoyl-ACP + acyl carrier protein + CO2 | cytosol | - | (g.29562.CDS.3924 or g.29562.CDS.292) and g.29562.CDS.1018 | -
5-methyl-3-oxo-hexanoyl-ACPNADP+ oxidoreductase | 5-methyl-3-oxo-hexanoyl-ACP + H+ + NADPH <-> 5-methyl-3-hydroxy-hexanoyl-ACP + NADP+ | cytosol | - | g.29562.CDS.4020 or g.29562.CDS.420 or g.29562.CDS.3554 or g.29562.CDS.3340 or g.29562.CDS.2305 | -
5-methyl-3-hydroxy-hexanoyl-ACP hydro-lyase | 5-methyl-3-hydroxy-hexanoyl-ACP -> 5-methyl-trans-hex-2-enoyl-ACP + H2O | cytosol | - | g.29562.CDS.1796 | -
5-methyl-trans-hex-2-enoyl-ACPNAD+ oxidoreductase (A-specific) | 5-methyl-trans-hex-2-enoyl-ACP + H+ + NADH -> 5-methyl-hexanoyl-ACP + NAD+ | cytosol | - | g.29562.CDS.1549 | -
5-methyl-hexanoyl-ACPmalonyl-[acyl-carrier-protein] C-acyltransferase (decarboxylating) | 5-methyl-hexanoyl-ACP + H+ + Malonyl-[acyl-carrier protein] -> 7-methyl-3-oxo-octanoyl-ACP + acyl carrier protein + CO2 | cytosol | - | g.29562.CDS.1018 and (g.29562.CDS.3924 or g.29562.CDS.292) | -
7-methyl-3-oxo-octanoyl-ACPNADP+ oxidoreductase | 7-methyl-3-oxo-octanoyl-ACP + H+ + NADPH <-> 7-methyl-3-hydroxy-octanoyl-ACP + NADP+ | cytosol | - | g.29562.CDS.4020 or g.29562.CDS.420 or g.29562.CDS.3554 or g.29562.CDS.3340 or g.29562.CDS.2305 | -
7-methyl-3-hydroxy-octanoyl-ACP hydro-lyase | 7-methyl-3-hydroxy-octanoyl-ACP -> 7-methyl-trans-oct-2-enoyl-ACP + H2O | cytosol | - | g.29562.CDS.1796 | -
7-methyl-trans-oct-2-enoyl-ACPNAD+ oxidoreductase (A-specific) | 7-methyl-trans-oct-2-enoyl-ACP + H+ + NADH -> 7-methyl-octanoyl-ACP + NAD+ | cytosol | - | g.29562.CDS.1549 | -
7-methyl-octanoyl-ACPmalonyl-[acyl-carrier-protein] C-acyltransferase (decarboxylating) | 7-methyl-octanoyl-ACP + H+ + Malonyl-[acyl-carrier protein] -> 9-methyl-3-oxo-decanoyl-ACP + acyl carrier protein + CO2 | cytosol | - | g.29562.CDS.1018 and (g.29562.CDS.292 or g.29562.CDS.3924) | -
9-methyl-3-oxo-decanoyl-ACPNADP+ oxidoreductase | 9-methyl-3-oxo-decanoyl-ACP + H+ + NADPH <-> 9-methyl-3-hydroxy-decanoyl-ACP + NADP+ | cytosol | - | g.29562.CDS.2305 or g.29562.CDS.3340 or g.29562.CDS.3554 or g.29562.CDS.420 or g.29562.CDS.4020 | -
9-methyl-3-hydroxy-decanoyl-ACP hydro-lyase | 9-methyl-3-hydroxy-decanoyl-ACP -> 9-methyl-trans-dec-2-enoyl-ACP + H2O | cytosol | - | g.29562.CDS.1796 | -
9-methyl-trans-dec-2-enoyl-ACPNAD+ oxidoreductase (A-specific) | 9-methyl-trans-dec-2-enoyl-ACP + H+ + NADH -> 9-methyl-decanoyl-ACP + NAD+ | cytosol | - | g.29562.CDS.1549 | -
9-methyl-decanoyl-ACPmalonyl-[acyl-carrier-protein] C-acyltransferase (decarboxylating) | 9-methyl-decanoyl-ACP + H+ + Malonyl-[acyl-carrier protein] -> 11-methyl-3-oxo-dodecanoyl-ACP + acyl carrier protein + CO2 | cytosol | - | (g.29562.CDS.292 or g.29562.CDS.3924) and g.29562.CDS.1018 | -
11-methyl-3-oxo-dodecanoyl-ACPNADP+ oxidoreductase | 11-methyl-3-oxo-dodecanoyl-ACP + H+ + NADPH <-> 11-methyl-3-hydroxy-dodecanoyl-ACP + NADP+ | cytosol | - | g.29562.CDS.4020 or g.29562.CDS.420 or g.29562.CDS.3554 or g.29562.CDS.3340 or g.29562.CDS.2305 | -
11-methyl-3-hydroxy-dodecanoyl-ACP hydro-lyase | 11-methyl-3-hydroxy-dodecanoyl-ACP -> 11-methyl-trans-dodec-2-enoyl-ACP + H2O | cytosol | - | g.29562.CDS.1796 | -
11-methyl-trans-dodec-2-enoyl-ACPNAD+ oxidoreductase (A-specific) | 11-methyl-trans-dodec-2-enoyl-ACP + H+ + NADH -> 11-methyl-dodecanoyl-ACP + NAD+ | cytosol | - | g.29562.CDS.1549 | -
11-methyl-dodecanoyl-ACPmalonyl-[acyl-carrier-protein] C-acyltransferase (decarboxylating) | 11-methyl-dodecanoyl-ACP + H+ + Malonyl-[acyl-carrier protein] -> 13-methyl-3-oxo-tetra-decanoyl-ACP + acyl carrier protein + CO2 | cytosol | - | (g.29562.CDS.3924 or g.29562.CDS.292) and g.29562.CDS.1018 | -
13-methyl-3-oxo-tetra-decanoyl-ACPNADP+ oxidoreductase | 13-methyl-3-oxo-tetra-decanoyl-ACP + H+ + NADPH <-> 13-methyl-3-hydroxy-tetra-decanoyl-ACP + NADP+ | cytosol | - | g.29562.CDS.420 or g.29562.CDS.3340 or g.29562.CDS.3554 or g.29562.CDS.4020 or g.29562.CDS.2305 | -
13-methyl-3-hydroxy-tetra-decanoyl-ACP hydro-lyase | 13-methyl-3-hydroxy-tetra-decanoyl-ACP -> 13-methyl-trans-tetra-dec-2-enoyl-ACP + H2O | cytosol | - | g.29562.CDS.1796 | -
13-methyl-trans-tetra-dec-2-enoyl-ACPNAD+ oxidoreductase (A-specific) | 13-methyl-trans-tetra-dec-2-enoyl-ACP + H+ + NADH -> 13-methyl-tetra-decanoyl-ACP + NAD+ | cytosol | - | g.29562.CDS.1549 | -
13-methyl-tetra-decanoyl-ACPmalonyl-[acyl-carrier-protein] C-acyltransferase (decarboxylating) | 13-methyl-tetra-decanoyl-ACP + H+ + Malonyl-[acyl-carrier protein] -> 15-methyl-3-oxo-hexa-decanoyl-ACP + acyl carrier protein + CO2 | cytosol | - | g.29562.CDS.1018 and (g.29562.CDS.292 or g.29562.CDS.3924) | -
15-methyl-3-oxo-hexa-decanoyl-ACPNADP+ oxidoreductase | 15-methyl-3-oxo-hexa-decanoyl-ACP + H+ + NADPH <-> 15-methyl-3-hydroxy-hexa-decanoyl-ACP + NADP+ | cytosol | - | g.29562.CDS.2305 or g.29562.CDS.420 or g.29562.CDS.3554 or g.29562.CDS.3340 or g.29562.CDS.4020 | -
15-methyl-3-hydroxy-hexa-decanoyl-ACP hydro-lyase | 15-methyl-3-hydroxy-hexa-decanoyl-ACP -> 15-methyl-trans-hexa-dec-2-enoyl-ACP + H2O | cytosol | - | g.29562.CDS.1796 | -
15-methyl-trans-hexa-dec-2-enoyl-ACPNAD+ oxidoreductase (A-specific) | 15-methyl-trans-hexa-dec-2-enoyl-ACP + H+ + NADH -> 15-methyl-hexa-decanoyl-ACP + NAD+ | cytosol | - | g.29562.CDS.1549 | -
4-methyl-3-oxo-hexanoyl-ACPmalonyl-[acyl-carrier-protein] C-acyltransferase (decarboxylating) | 2-methylbutanoyl-ACP,2-methylbutyryl-ACP + H+ + Malonyl-[acyl-carrier protein] -> 4-methyl-3-oxo-hexanoyl-ACP + acyl carrier protein + CO2 | cytosol | - | g.29562.CDS.1018 and (g.29562.CDS.292 or g.29562.CDS.3924) | -
4-methyl-3-oxo-hexanoyl-ACPNADP+ oxidoreductase | 4-methyl-3-oxo-hexanoyl-ACP + H+ + NADPH <-> 4-methyl-3-hydroxy-hexanoyl-ACP + NADP+ | cytosol | - | g.29562.CDS.2305 or g.29562.CDS.4020 or g.29562.CDS.420 or g.29562.CDS.3340 or g.29562.CDS.3554 | -
4-methyl-3-hydroxy-hexanoyl-ACP hydro-lyase | 4-methyl-3-hydroxy-hexanoyl-ACP -> 4-methyl-trans-hex-2-enoyl-ACP + H2O | cytosol | - | g.29562.CDS.1796 | -
4-methyl-trans-hex-2-enoyl-ACPNAD+ oxidoreductase (A-specific) | 4-methyl-trans-hex-2-enoyl-ACP + H+ + NADH -> 4-methyl-hexanoyl-ACP + NAD+ | cytosol | - | g.29562.CDS.1549 | -
4-methyl-hexanoyl-ACPmalonyl-[acyl-carrier-protein] C-acyltransferase (decarboxylating) | 4-methyl-hexanoyl-ACP + H+ + Malonyl-[acyl-carrier protein] -> 6-methyl-3-oxo-octanoyl-ACP + acyl carrier protein + CO2 | cytosol | - | g.29562.CDS.1018 and (g.29562.CDS.3924 or g.29562.CDS.292) | -
6-methyl-3-oxo-octanoyl-ACPNADP+ oxidoreductase | 6-methyl-3-oxo-octanoyl-ACP + H+ + NADPH <-> 6-methyl-3-hydroxy-octanoyl-ACP + NADP+ | cytosol | - | g.29562.CDS.3554 or g.29562.CDS.3340 or g.29562.CDS.420 or g.29562.CDS.4020 or g.29562.CDS.2305 | -
6-methyl-3-hydroxy-octanoyl-ACP hydro-lyase | 6-methyl-3-hydroxy-octanoyl-ACP -> 6-methyl-trans-oct-2-enoyl-ACP + H2O | cytosol | - | g.29562.CDS.1796 | -
6-methyl-trans-oct-2-enoyl-ACPNAD+ oxidoreductase (A-specific) | 6-methyl-trans-oct-2-enoyl-ACP + H+ + NADH -> 6-methyl-octanoyl-ACP + NAD+ | cytosol | - | g.29562.CDS.1549 | -
6-methyl-octanoyl-ACPmalonyl-[acyl-carrier-protein] C-acyltransferase (decarboxylating) | 6-methyl-octanoyl-ACP + H+ + Malonyl-[acyl-carrier protein] -> 8-methyl-3-oxo-decanoyl-ACP + acyl carrier protein + CO2 | cytosol | - | g.29562.CDS.1018 and (g.29562.CDS.3924 or g.29562.CDS.292) | -
8-methyl-3-oxo-decanoyl-ACPNADP+ oxidoreductase | 8-methyl-3-oxo-decanoyl-ACP + H+ + NADPH <-> 8-methyl-3-hydroxy-decanoyl-ACP + NADP+ | cytosol | - | g.29562.CDS.2305 or g.29562.CDS.4020 or g.29562.CDS.420 or g.29562.CDS.3554 or g.29562.CDS.3340 | -
8-methyl-3-hydroxy-decanoyl-ACP hydro-lyase | 8-methyl-3-hydroxy-decanoyl-ACP -> 8-methyl-trans-dec-2-enoyl-ACP + H2O | cytosol | - | g.29562.CDS.1796 | -
8-methyl-trans-dec-2-enoyl-ACPNAD+ oxidoreductase (A-specific) | 8-methyl-trans-dec-2-enoyl-ACP + H+ + NADH -> 8-methyl-decanoyl-ACP + NAD+ | cytosol | - | g.29562.CDS.1549 | -
8-methyl-decanoyl-ACPmalonyl-[acyl-carrier-protein] C-acyltransferase (decarboxylating) | 8-methyl-decanoyl-ACP + H+ + Malonyl-[acyl-carrier protein] -> 10-methyl-3-oxo-dodecanoyl-ACP + acyl carrier protein + CO2 | cytosol | - | g.29562.CDS.1018 and (g.29562.CDS.292 or g.29562.CDS.3924) | -
10-methyl-3-oxo-dodecanoyl-ACPNADP+ oxidoreductase | 10-methyl-3-oxo-dodecanoyl-ACP + H+ + NADPH <-> 10-methyl-3-hydroxy-dodecanoyl-ACP + NADP+ | cytosol | - | g.29562.CDS.4020 or g.29562.CDS.420 or g.29562.CDS.3554 or g.29562.CDS.3340 or g.29562.CDS.2305 | -
10-methyl-3-hydroxy-dodecanoyl-ACP hydro-lyase | 10-methyl-3-hydroxy-dodecanoyl-ACP -> 10-methyl-trans-dodec-2-enoyl-ACP + H2O | cytosol | - | g.29562.CDS.1796 | -
10-methyl-trans-dodec-2-enoyl-ACPNAD+ oxidoreductase (A-specific) | 10-methyl-trans-dodec-2-enoyl-ACP + H+ + NADH -> 10-methyl-dodecanoyl-ACP + NAD+ | cytosol | - | g.29562.CDS.1549 | -
10-methyl-dodecanoyl-ACPmalonyl-[acyl-carrier-protein] C-acyltransferase (decarboxylating) | 10-methyl-dodecanoyl-ACP + H+ + Malonyl-[acyl-carrier protein] -> 12-methyl-3-oxo-tetra-decanoyl-ACP + acyl carrier protein + CO2 | cytosol | - | (g.29562.CDS.3924 or g.29562.CDS.292) and g.29562.CDS.1018 | -
12-methyl-3-oxo-tetra-decanoyl-ACPNADP+ oxidoreductase | 12-methyl-3-oxo-tetra-decanoyl-ACP + H+ + NADPH <-> 12-methyl-3-hydroxy-tetra-decanoyl-ACP + NADP+ | cytosol | - | g.29562.CDS.2305 or g.29562.CDS.3554 or g.29562.CDS.3340 or g.29562.CDS.420 or g.29562.CDS.4020 | -
12-methyl-3-hydroxy-tetra-decanoyl-ACP hydro-lyase | 12-methyl-3-hydroxy-tetra-decanoyl-ACP -> 12-methyl-trans-tetra-dec-2-enoyl-ACP + H2O | cytosol | - | g.29562.CDS.1796 | -
12-methyl-trans-tetra-dec-2-enoyl-ACPNAD+ oxidoreductase (A-specific) | 12-methyl-trans-tetra-dec-2-enoyl-ACP + H+ + NADH -> 12-methyl-tetra-decanoyl-ACP + NAD+ | cytosol | - | g.29562.CDS.1549 | -
12-methyl-tetra-decanoyl-ACPmalonyl-[acyl-carrier-protein] C-acyltransferase (decarboxylating) | 12-methyl-tetra-decanoyl-ACP + H+ + Malonyl-[acyl-carrier protein] -> 14-methyl-3-oxo-hexa-decanoyl-ACP + acyl carrier protein + CO2 | cytosol | - | g.29562.CDS.1018 and (g.29562.CDS.3924 or g.29562.CDS.292) | -
14-methyl-3-oxo-hexa-decanoyl-ACPNADP+ oxidoreductase | 14-methyl-3-oxo-hexa-decanoyl-ACP + H+ + NADPH <-> 14-methyl-3-hydroxy-hexa-decanoyl-ACP + NADP+ | cytosol | - | g.29562.CDS.2305 or g.29562.CDS.3340 or g.29562.CDS.3554 or g.29562.CDS.420 or g.29562.CDS.4020 | -
14-methyl-3-hydroxy-hexa-decanoyl-ACP hydro-lyase | 14-methyl-3-hydroxy-hexa-decanoyl-ACP -> 14-methyl-trans-hexa-dec-2-enoyl-ACP + H2O | cytosol | - | g.29562.CDS.1796 | -
14-methyl-trans-hexa-dec-2-enoyl-ACPNAD+ oxidoreductase (A-specific) | 14-methyl-trans-hexa-dec-2-enoyl-ACP + H+ + NADH -> 14-methyl-hexa-decanoyl-ACP + NAD+ | cytosol | - | g.29562.CDS.1549 | -
enoyl-[acyl-carrier-protein] reductase (NADH) (n-C12:1) | H+ + NADH + trans-3-cis-5-dodecenoyl-[acyl-carrier protein] -> cis-dodec-5-enoyl-[acyl-carrier protein] (n-C12:1) + NAD+ | cytosol | 1.3.1.9 | - | -
enoyl-[acyl-carrier-protein] reductase (NADH) (n-C14:1) | H+ + NADH + trans-3-cis-7-myristoleoyl-[acyl-carrier protein] -> NAD+ + cis-tetradec-7-enoyl-[acyl-carrier protein] (n-C14:1) | cytosol | 1.3.1.9 | - | -
enoyl-[acyl-carrier-protein] reductase (NADH) (n-C16:1) | H+ + NADH + trans-3-cis-9-palmitoleoyl-[acyl-carrier protein] -> cis-hexadec-9-enoyl-[acyl-carrier protein] (n-C16:1) + NAD+ | cytosol | 1.3.1.9 | - | -
enoyl-[acyl-carrier-protein] reductase (NADH) (n-C18:1) | H+ + NADH + trans-3-cis-11-vacceoyl-[acyl-carrier protein] -> NAD+ + cis-octadec-11-enoyl-[acyl-carrier protein] (n-C18:1) | cytosol | 1.3.1.9 | - | -
fatty-acid--CoA ligase (tetradecanoate) | ATP + CoA + tetradecanoate (n-C14:0) <-> AMP + Diphosphate + Tetradecanoyl-CoA (n-C14:0CoA) | cytosol | - | g.29562.CDS.430 or g.29562.CDS.4268 or g.29562.CDS.2284 or g.29562.CDS.3641 or g.29562.CDS.1840 | -
C160 Fatty Acid Activation | ATP + CoA + Hexadecanoate (n-C16:0) -> AMP + Palmitoyl-CoA (n-C16:0CoA) + Diphosphate | cytosol | - | g.29562.CDS.2284 or g.29562.CDS.1840 or g.29562.CDS.3641 or g.29562.CDS.430 or g.29562.CDS.4268 | -
Fatty-Acid- Coenzyme A Ligase (Hexadecenoate) | ATP + CoA + Hexadecenoate (n-C16:1) <-> AMP + Hexadecenoyl-CoA (n-C16:1CoA) + Diphosphate | cytosol | - | g.29562.CDS.430 or g.29562.CDS.4268 or g.29562.CDS.2284 or g.29562.CDS.1840 or g.29562.CDS.3641 | -
C180 Fatty Acid Activation | ATP + CoA + octadecanoate (n-C18:0) -> AMP + Diphosphate + Stearoyl-CoA (n-C18:0CoA) | cytosol | - | g.29562.CDS.2284 or g.29562.CDS.3641 or g.29562.CDS.1840 or g.29562.CDS.430 or g.29562.CDS.4268 | -
C181 Fatty Acid Activation | ATP + CoA + octadecenoate (n-C18:1) -> AMP + Octadecenoyl-CoA (n-C18:1CoA) + Diphosphate | cytosol | - | g.29562.CDS.430 or g.29562.CDS.4268 or g.29562.CDS.2284 or g.29562.CDS.1840 or g.29562.CDS.3641 | -
fatty-acid--CoA ligase (ANTEISO15) | ATP + CoA + Fatty acid (Anteiso-C15:0) <-> fa4coa,Anteiso-C15:0 CoA Anteisopentadecanoyl-CoA + AMP + Diphosphate | cytosol | - | g.29562.CDS.2284 or g.29562.CDS.3641 or g.29562.CDS.1840 or g.29562.CDS.430 or g.29562.CDS.4268 | -
fatty-acid--CoA ligase (ANTEISO17) | ATP + CoA + Fatty acid (Anteiso-C17:0) <-> fa12coa,Anteiso-C17:0 CoA Anteisoheptadecanoyl-CoA + AMP + Diphosphate | cytosol | - | g.29562.CDS.2284 or g.29562.CDS.3641 or g.29562.CDS.1840 or g.29562.CDS.430 or g.29562.CDS.4268 | -
fatty-acid--CoA ligase (ISO14) | ATP + CoA + Fatty acid (Iso-C14:0) <-> AMP + fa1coa,Iso-C14:0 CoA Isotetradecanoyl-CoA + Diphosphate | cytosol | - | g.29562.CDS.1840 or g.29562.CDS.3641 or g.29562.CDS.2284 or g.29562.CDS.4268 or g.29562.CDS.430 | -
fatty-acid--CoA ligase (ISO15) | ATP + CoA + Fatty acid (Iso-C15:0) <-> AMP + fa3coa,Iso-C15:0 CoA Isopentadecanoyl-CoA + Diphosphate | cytosol | - | g.29562.CDS.430 or g.29562.CDS.4268 or g.29562.CDS.2284 or g.29562.CDS.3641 or g.29562.CDS.1840 | -
fatty-acid--CoA ligase (ISO16) | ATP + CoA + Fatty acid (iso-C16:0) <-> AMP + fa6coa,Iso-C16:0 CoA Isohexadecanoyl-CoA + Diphosphate | cytosol | - | g.29562.CDS.430 or g.29562.CDS.4268 or g.29562.CDS.2284 or g.29562.CDS.3641 or g.29562.CDS.1840 | -
fatty-acid--CoA ligase (ISO17) | ATP + CoA + Fatty acid (Iso-C17:0) <-> AMP + fa11coa, Iso-C17:0 CoA Isoheptadecanoyl-CoA + Diphosphate | cytosol | - | g.29562.CDS.430 or g.29562.CDS.4268 or g.29562.CDS.2284 or g.29562.CDS.1840 or g.29562.CDS.3641 | -
beta-ketoacyl-ACP synthase | Acetyl-ACP + H+ + Malonyl-[acyl-carrier protein] -> acyl carrier protein + Acetoacetyl-ACP + CO2 | cytosol | 2.3.1.-, 2.3.1.179, 2.3.1.180 | (g.29562.CDS.1018 and (g.29562.CDS.3924 or g.29562.CDS.292)) or g.29562.CDS.2673 | -
3-oxoacyl-[acyl-carrier-protein] reductase (n-C4:0) | Acetoacetyl-ACP + H+ + NADPH <-> (3R)-3-Hydroxyacyl-[acyl-carrier protein] + NADP+ | cytosol | 1.1.1.100 | g.29562.CDS.2305 or g.29562.CDS.4020 or g.29562.CDS.420 or g.29562.CDS.3340 or g.29562.CDS.3554 | -
3-hydroxyacyl-[acyl-carrier-protein] dehydratase (n-C4:0) | (3R)-3-Hydroxyacyl-[acyl-carrier protein] -> But-2-enoyl-[acyl-carrier protein] + H2O | cytosol | 4.2.1.58 | g.29562.CDS.1796 | -
enoyl-[acyl-carrier-protein] reductase (NADH) (n-C4:0) | But-2-enoyl-[acyl-carrier protein] + H+ + NADH -> Butyryl-ACP (n-C4:0ACP) + NAD+ | cytosol | 2.3.1.- | g.29562.CDS.1549 | -
3-oxoacyl-[acyl-carrier-protein] synthase (n-C6:0) | Butyryl-ACP (n-C4:0ACP) + H+ + Malonyl-[acyl-carrier protein] -> 3-Oxohexanoyl-[acyl-carrier protein] + acyl carrier protein + CO2 | cytosol | 2.3.1.86 | (g.29562.CDS.1018 and (g.29562.CDS.292 or g.29562.CDS.3924)) or g.29562.CDS.2673 | -
3-oxoacyl-[acyl-carrier-protein] reductase (n-C6:0) | 3-Oxohexanoyl-[acyl-carrier protein] + H+ + NADPH <-> (R)-3-Hydroxyhexanoyl-[acyl-carrier protein] + NADP+ | cytosol | 1.1.1.100, 2.3.1.-, 2.3.1.85 | g.29562.CDS.4020 or g.29562.CDS.3554 or g.29562.CDS.3340 or g.29562.CDS.420 or g.29562.CDS.2305 | -
3-hydroxyacyl-[acyl-carrier-protein] dehydratase (n-C6:0) | (R)-3-Hydroxyhexanoyl-[acyl-carrier protein] -> H2O + trans-Hex-2-enoyl-[acyl-carrier protein] | cytosol | 2.3.1.-, 2.3.1.85, 2.3.1.86 | g.29562.CDS.1796 | -
enoyl-[acyl-carrier-protein] reductase (NADH) (n-C6:0) | H+ + NADH + trans-Hex-2-enoyl-[acyl-carrier protein] -> Hexanoyl-ACP (n-C6:0ACP) + NAD+ | cytosol | 2.3.1.- | g.29562.CDS.1549 | -
3-oxoacyl-[acyl-carrier-protein] synthase (n-C8:0) | H+ + Hexanoyl-ACP (n-C6:0ACP) + Malonyl-[acyl-carrier protein] -> 3-Oxooctanoyl-[acyl-carrier protein] + acyl carrier protein + CO2 | cytosol | 2.3.1.86 | ((g.29562.CDS.292 or g.29562.CDS.3924) and g.29562.CDS.1018) or g.29562.CDS.2673 | -
3-oxoacyl-[acyl-carrier-protein] reductase (n-C8:0) | 3-Oxooctanoyl-[acyl-carrier protein] + H+ + NADPH <-> (R)-3-Hydroxyoctanoyl-[acyl-carrier protein] + NADP+ | cytosol | 1.1.1.100, 2.3.1.-, 2.3.1.85 | g.29562.CDS.4020 or g.29562.CDS.3340 or g.29562.CDS.3554 or g.29562.CDS.420 or g.29562.CDS.2305 | -
3-hydroxyacyl-[acyl-carrier-protein] dehydratase (n-C8:0) | (R)-3-Hydroxyoctanoyl-[acyl-carrier protein] -> H2O + trans-Oct-2-enoyl-[acyl-carrier protein] | cytosol | 2.3.1.-, 2.3.1.85, 2.3.1.86 | g.29562.CDS.1796 | -
enoyl-[acyl-carrier-protein] reductase (NADH) (n-C8:0) | H+ + NADH + trans-Oct-2-enoyl-[acyl-carrier protein] -> NAD+ + Octanoyl-ACP (n-C8:0ACP) | cytosol | 2.3.1.- | g.29562.CDS.1549 | -
3-oxoacyl-[acyl-carrier-protein] synthase (n-C10:0) | H+ + Malonyl-[acyl-carrier protein] + Octanoyl-ACP (n-C8:0ACP) -> 3-Oxodecanoyl-[acyl-carrier protein] + acyl carrier protein + CO2 | cytosol | 2.3.1.86 | (g.29562.CDS.1018 and (g.29562.CDS.292 or g.29562.CDS.3924)) or g.29562.CDS.2673 | -
3-oxoacyl-[acyl-carrier-protein] reductase (n-C10:0) | 3-Oxodecanoyl-[acyl-carrier protein] + H+ + NADPH <-> (R)-3-Hydroxydecanoyl-[acyl-carrier protein] + NADP+ | cytosol | 1.1.1.100, 2.3.1.-, 2.3.1.85 | g.29562.CDS.2305 or g.29562.CDS.3554 or g.29562.CDS.3340 or g.29562.CDS.420 or g.29562.CDS.4020 | -
3-hydroxyacyl-[acyl-carrier-protein] dehydratase (n-C10:0) | (R)-3-Hydroxydecanoyl-[acyl-carrier protein] -> H2O + trans-Dec-2-enoyl-[acyl-carrier protein] | cytosol | 2.3.1.-, 2.3.1.85, 2.3.1.86 | g.29562.CDS.1796 | -
enoyl-[acyl-carrier-protein] reductase (NADH) (n-C10:0) | H+ + NADH + trans-Dec-2-enoyl-[acyl-carrier protein] -> Decanoyl-ACP (n-C10:0ACP) + NAD+ | cytosol | 2.3.1.- | g.29562.CDS.1549 | -
3-oxoacyl-[acyl-carrier-protein] synthase (n-C12:0) | Decanoyl-ACP (n-C10:0ACP) + H+ + Malonyl-[acyl-carrier protein] -> 3-Oxododecanoyl-[acyl-carrier protein] + acyl carrier protein + CO2 | cytosol | 2.3.1.86 | (g.29562.CDS.1018 and (g.29562.CDS.292 or g.29562.CDS.3924)) or g.29562.CDS.2673 | -
3-oxoacyl-[acyl-carrier-protein] reductase (n-C12:0) | 3-Oxododecanoyl-[acyl-carrier protein] + H+ + NADPH <-> (R)-3-Hydroxydodecanoyl-[acyl-carrier protein] + NADP+ | cytosol | 1.1.1.100, 2.3.1.-, 2.3.1.85 | g.29562.CDS.2305 or g.29562.CDS.4020 or g.29562.CDS.3554 or g.29562.CDS.3340 or g.29562.CDS.420 | -
3-hydroxyacyl-[acyl-carrier-protein] dehydratase (n-C12:0) | (R)-3-Hydroxydodecanoyl-[acyl-carrier protein] -> H2O + trans-Dodec-2-enoyl-[acyl-carrier protein] | cytosol | 2.3.1.-, 2.3.1.85, 2.3.1.86 | g.29562.CDS.1796 | -
enoyl-[acyl-carrier-protein] reductase (NADH) (n-C12:0) | H+ + NADH + trans-Dodec-2-enoyl-[acyl-carrier protein] -> Dodecanoyl-ACP (n-C12:0ACP) + NAD+ | cytosol | 2.3.1.- | g.29562.CDS.1549 | -
Palmitoyl Coenzyme A Hydrolase | arachidyl coenzyme A + H2O <-> arachidate + CoA + H+ | cytosol | - | g.29562.CDS.4256 | -

Genes: g.29562.CDS.1796, g.29562.CDS.2305, g.29562.CDS.3554, g.29562.CDS.3340, g.29562.CDS.420, g.29562.CDS.4020, g.29562.CDS.1018, g.29562.CDS.292, g.29562.CDS.3924, g.29562.CDS.2673, g.29562.CDS.1549, g.29562.CDS.430, g.29562.CDS.4268, g.29562.CDS.2284, g.29562.CDS.3641, g.29562.CDS.1840, g.29562.CDS.4256